One subsystem of No description (dengxiao01/model_contorl), a genome-scale metabolic model of Oryza sativa Japonica Group: 5 reactions and 13 genes.
The model file names no subsystems; reactions are grouped by the subsystem or pathway that their identifiers have in BiGG, VMH, KEGG or MetaCyc, so a group may be only a fragment of its pathway.

1. mnxr145476, EC 4.1.1.105, 4.1.1.28
   CO2 + tryptamine <-> H(+) + L-tryptophan  (generic compartment 1)
   Genes: TDC1;Os08g0140300;LOC_Os08g04540;OJ1368_G08.14;OsJ_25993 or TDC2;Os07g0437500;LOC_Os07g25590;OSJNBa0026I22.3;OSJNBb0095H08.30
   Rhea 30339, 30340; KEGG R00685; MetaNetX MNXR145476

2. mnxr146599, EC 2.6.1.1, 2.6.1.27, 2.6.1.42, 2.6.1.5, 2.6.1.57, 2.6.1.9
   2-oxoglutarate + L-tryptophan <-> indole-3-pyruvate + L-glutamate  (generic compartment 1)
   Genes: TAR1;FBL;Os05g0169300;LOC_Os05g07720 or TAR2;FIB;TAA1;Os01g0169800;LOC_Os01g07500;OJ1276_B06.34
   Rhea 14093, 14094; KEGG R00684; MetaNetX MNXR146599

3. mnxr113547, EC 1.14.13.-, 1.14.13.168
   CO2 + (indol-3-yl)acetate + NADP(+) + H2O <-> H(+) + indole-3-pyruvate + O2 + NADPH  (generic compartment 1)
   Genes: YUCCA1;Os01g0645400;LOC_Os01g45760;P0707D10.26 or YUCCA4;Os01g0224700;LOC_Os01g12490;P0417G05.39;P0492F05.5 or YUCCA8;COW1;NAL7;REIN7;YUCA8;Os03g0162000;LOC_Os03g06654;OJ1607A12.11
   Rhea 34331, 34332; KEGG R10181; MetaNetX MNXR113547

4. mnxr148029, EC 2.1.1.4
   (S)-S-adenosyl-L-methionine + N-acetylserotonin <-> S-adenosyl-L-homocysteine + H(+) + melatonin  (generic compartment 1)
   Genes: ASMT1;ASMT;Os09g0344500;LOC_Os09g17560;OSJNBb0057I13.39;OSJNBb0085I16.5 or ASMT2;Os10g0118200;LOC_Os10g02880;OsJ_30548;OSJNBa0023I19.21;OSJNBa0079B05.4 or ASMT3;Os10g0118000;LOC_Os10g02840;OSJNBa0023I19.18;OSJNBa0079B05.1 or MTS1;LLB;PLS3;Os07g0247100;LOC_Os07g14350;OsJ_23703;OSJNBa0003K21.34;P0639B07.8 or COMT;ROMT-9;Os08g0157500;LOC_Os08g06100;OsJ_26105;P0438H08.29
   Rhea 15573, 15574; KEGG R03130; MetaNetX MNXR148029

5. mnxr188780, EC 2.1.1.-, 2.1.1.278
   methyl (indol-3-yl)acetate + S-adenosyl-L-homocysteine <-> (S)-S-adenosyl-L-methionine + (indol-3-yl)acetate  (generic compartment 1)
   Genes: IAMT1;SABATH4;Os04g0665200;LOC_Os04g56950;OSJNBa0087O24.5
   Rhea 36131, 36132; KEGG R10452; MetaNetX MNXR188780

Genes: YUCCA1;Os01g0645400;LOC_Os01g45760;P0707D10.26, YUCCA4;Os01g0224700;LOC_Os01g12490;P0417G05.39;P0492F05.5, YUCCA8;COW1;NAL7;REIN7;YUCA8;Os03g0162000;LOC_Os03g06654;OJ1607A12.11, TDC1;Os08g0140300;LOC_Os08g04540;OJ1368_G08.14;OsJ_25993, TDC2;Os07g0437500;LOC_Os07g25590;OSJNBa0026I22.3;OSJNBb0095H08.30, TAR1;FBL;Os05g0169300;LOC_Os05g07720, TAR2;FIB;TAA1;Os01g0169800;LOC_Os01g07500;OJ1276_B06.34, ASMT1;ASMT;Os09g0344500;LOC_Os09g17560;OSJNBb0057I13.39;OSJNBb0085I16.5, ASMT2;Os10g0118200;LOC_Os10g02880;OsJ_30548;OSJNBa0023I19.21;OSJNBa0079B05.4, ASMT3;Os10g0118000;LOC_Os10g02840;OSJNBa0023I19.18;OSJNBa0079B05.1, MTS1;LLB;PLS3;Os07g0247100;LOC_Os07g14350;OsJ_23703;OSJNBa0003K21.34;P0639B07.8, COMT;ROMT-9;Os08g0157500;LOC_Os08g06100;OsJ_26105;P0438H08.29, IAMT1;SABATH4;Os04g0665200;LOC_Os04g56950;OSJNBa0087O24.5

Subsystem: Tryptophan metabolism